Amino sugar and nucleotide sugar metabolism in Rickettsia prowazekii str. NMRC Madrid E
Subsystem of 1290427.3 (emmamglass/PATHGENN), a genome-scale metabolic model of Rickettsia prowazekii str. NMRC Madrid E. It holds 5 reactions and 5 genes.
The model file names no subsystems; reactions are grouped by the subsystem or pathway that their identifiers have in BiGG, VMH, KEGG or MetaCyc, so a group may be only a fragment of its pathway.
The model names genes by KEGG entries, such as rpr:RP454. These are probably homologs, not this organism's own genes.

reaction | equation | compartment | EC | gene rule | PMID
Udp-N-Acetylglucosamine Diphosphorylase | UTP + N-Acetyl-D-glucosamine1-phosphate ⇌ UDP-N-acetylglucosamine + PPi | cytosol | 2.7.7.23 | rpr:RP454 or rpn:H374_6160 | -
UDP-N-acetyl-D-glucosamine 2-epimerase | UDP-N-acetylglucosamine ⇌ UDP-N-acetyl-D-mannosamine | cytosol | 5.1.3.14 | rpr:RP334 | -
Phosphoenolpyruvate:Udp-N-Acetyl-D-Glucosamine 1-Carboxyvinyl-Transferase | UDP-N-acetylglucosamine + Phosphoenolpyruvate → UDP-N-acetylglucosamine enolpyruvate + Phosphate | cytosol | 2.5.1.7 | rpn:H374_4820 | -
UDP-N-acetylmuramate:NADP+ oxidoreductase | UDP-MurNAc + NADP ⇌ UDP-N-acetylglucosamine enolpyruvate + NADPH + H+ | cytosol | 1.1.1.158, 1.3.1.98 | rpn:H374_8430 | -
UDP-N-acetylmuramate:NADP+ oxidoreductase | UDP-MurNAc + NAD ⇌ NADH + H+ + UDP-N-acetylglucosamine enolpyruvate | cytosol | 1.1.1.158, 1.3.1.98 | rpn:H374_8430 | -

Genes: rpr:RP454, rpn:H374_6160, rpr:RP334, rpn:H374_8430, rpn:H374_4820